16bestgem Ectocarpus sp7: urea cycle
Organism: Ectocarpus
5 reactions and 17 genes.

1. rxn07456 (RXN-13202)
   2 ATP + hydrogencarbonate + ammonium => phosphate + 2 H+ + 2 ADP + carbamoyl phosphate  (cytosol)
   Genes: (Ec_08_000730_1) or (Ec_07_003480_1) or (Ec_10_006110_1)

2. Carbamoyl-phosphate:L-ornithine carbamoyltransferase (ORNCARBAMTRANSFER-RXN)
   L-ornithine + carbamoyl phosphate <=> H+ + L-citrulline + phosphate  (cytosol)
   Genes: (Ec_00_004630_1) or (Ec_07_005450_1)

3. L-Citrulline:L-aspartate ligase (AMP-forming) (ARGSUCCINSYN-RXN)
   L-aspartate + L-citrulline + ATP => H+ + L-arginino-succinate + diphosphate + AMP  (cytosol)
   Genes: Ec_01_001870_1

4. N-(L-Argininosuccinate) arginie-lyase (ARGSUCCINLYA-RXN)
   L-arginino-succinate <=> L-arginine + fumarate  (cytosol)
   Genes: (Ec_12_005890_1) or (Ec_13_002630_1)

5. L-Arginine amidinohydrolase (ARGINASE-RXN)
   H2O + L-arginine <=> urea + L-ornithine  (cytosol)
   Genes: (Ec_10_001100_1) or (Ec_07_001690_1) or (Ec_22_003700_1 and Ec_17_004300_1) or (Ec_25_002720_1) or (Ec_25_002710_1) or (Ec_06_004320_1) or (Ec_24_003590_1) or (Ec_14_000150_1)

Genes: Ec_10_001100_1, Ec_07_001690_1, Ec_22_003700_1, Ec_17_004300_1, Ec_25_002720_1, Ec_25_002710_1, Ec_06_004320_1, Ec_24_003590_1, Ec_14_000150_1, Ec_12_005890_1, Ec_13_002630_1, Ec_01_001870_1, Ec_00_004630_1, Ec_07_005450_1, Ec_08_000730_1, Ec_07_003480_1, Ec_10_006110_1